One subsystem of AGORA2 Bilophila sp 4 1 30, a genome-scale metabolic model of Bilophila sp 4 1 30, version 2.01: 4 reactions and 2 genes.

1. 2-Deoxy-5-Keto-D-gluconate kinase, EC 2.7.1.92
   ATP + 2-deoxy-5-keto-D-gluconic acid -> ADP + 6-phosphonato-5-dehydro-2-deoxy-D-gluconate(3-) + proton  (cytosol)
   Genes: unknown gene and HMPREF0178_RS14700

2. Myo-Inositol 1-Phosphatase, EC 3.1.3.25
   Water + 1D-myo-inositol 1-phosphate(2-) -> myo-inositol + hydrogenphosphate  (cytosol)
   Genes: HMPREF0178_RS11995

3. Myo-Inositol 3-Phosphatase, EC 3.1.3.25
   Water + 1D-myo-inositol 3-phosphate(2-) -> myo-inositol + hydrogenphosphate  (cytosol)
   Genes: HMPREF0178_RS11995

4. Myo-Inositol 4-Phosphatase, EC 3.1.3.25
   Water + 1D-myo-inositol 4-phosphate(2-) -> myo-inositol + hydrogenphosphate  (cytosol)
   Genes: HMPREF0178_RS11995

Subsystem: Inositol phosphate metabolism